bin57.mdl (vicru93/Community-scale-metabolic-modelling-in-AD): Valine, leucine and isoleucine biosynthesis
Organism: an organism or community that the file does not name
13 reactions and 20 genes.
The model file names no subsystems; reactions are grouped by the subsystem or pathway that their identifiers have in BiGG, VMH, KEGG or MetaCyc, so a group may be only a fragment of its pathway.

1. (R)-2,3-Dihydroxy-3-methylpentanoate:NADP+ oxidoreductase (isomerizing), EC 1.1.1.86
   NADP + 2,3-Dihydroxy-3-methylvalerate <-> NADPH + H+ + (R)-3-Hydroxy-3-methyl-2-oxopentanoate  (cytosol)
   Genes: (bin57.fa_assembly.RAST.CDS.1673 and bin57.fa_assembly.RAST.CDS.687) or (bin57.fa_assembly.RAST.CDS.1673_mRNA and bin57.fa_assembly.RAST.CDS.1673 and bin57.fa_assembly.RAST.CDS.687 and bin57.fa_assembly.RAST.CDS.687_mRNA)

2. (S)-2-Aceto-2-hydroxybutanoate:NADP+ oxidoreductase (isomerizing), EC 1.1.1.86, 5.4.99.3
   2-Aceto-2-hydroxybutanoate <-> (R)-3-Hydroxy-3-methyl-2-oxopentanoate  (cytosol)
   Genes: (bin57.fa_assembly.RAST.CDS.1673 and bin57.fa_assembly.RAST.CDS.687) or (bin57.fa_assembly.RAST.CDS.1673_mRNA and bin57.fa_assembly.RAST.CDS.1673 and bin57.fa_assembly.RAST.CDS.687 and bin57.fa_assembly.RAST.CDS.687_mRNA)

3. 3-Isopropylmalate hydro-lyase, EC 4.2.1.33
   3-Isopropylmalate <-> H2O + 2-Isopropylmaleate  (cytosol)
   Genes: bin57.fa_assembly.RAST.CDS.1690 and bin57.fa_assembly.RAST.CDS.1691_mRNA and bin57.fa_assembly.RAST.CDS.1690_mRNA and bin57.fa_assembly.RAST.CDS.1691

4. 2-Isopropylmalate hydro-lyase, EC 4.2.1.33
   2-Isopropylmalate <-> H2O + 2-Isopropylmaleate  (cytosol)
   Genes: (bin57.fa_assembly.RAST.CDS.1691_mRNA and bin57.fa_assembly.RAST.CDS.1691) or (bin57.fa_assembly.RAST.CDS.1690 and bin57.fa_assembly.RAST.CDS.1690_mRNA)

5. 3-Isopropylmalate:NAD+ oxidoreductase, EC 1.1.1.85
   NAD + 3-Isopropylmalate <-> NADH + H+ + 2-isopropyl-3-oxosuccinate  (cytosol)
   Genes: bin57.fa_assembly.RAST.CDS.1692 and bin57.fa_assembly.RAST.CDS.1692_mRNA

6. 2-Oxo-4-methyl-3-carboxypentanoate decarboxylation
   H+ + 2-isopropyl-3-oxosuccinate -> CO2 + 4MOP  (cytosol)

7. (R)-2,3-Dihydroxy-3-methylpentanoate hydro-lyase, EC 4.2.1.9
   2,3-Dihydroxy-3-methylvalerate -> H2O + 3MOP  (cytosol)
   Genes: bin57.fa_assembly.RAST.CDS.688 and bin57.fa_assembly.RAST.CDS.688_mRNA

8. (2R,3S)-3-methylmalate:NAD+ oxidoreductase, EC 1.1.1.85
   NADH + CO2 + 2-Oxobutyrate <-> NAD + D-erythro-3-Methylmalate  (cytosol)
   Genes: bin57.fa_assembly.RAST.CDS.1692 and bin57.fa_assembly.RAST.CDS.1692_mRNA

9. (R)-2,3-Dihydroxy-3-methylbutanoate:NADP+ oxidoreductase (isomerizing), EC 1.1.1.86
   NADP + 2,3-Dihydroxy-isovalerate <-> NADPH + H+ + 2-Oxo-3-hydroxyisovalerate  (cytosol)
   Genes: (bin57.fa_assembly.RAST.CDS.1673 and bin57.fa_assembly.RAST.CDS.687) or (bin57.fa_assembly.RAST.CDS.1673_mRNA and bin57.fa_assembly.RAST.CDS.1673 and bin57.fa_assembly.RAST.CDS.687 and bin57.fa_assembly.RAST.CDS.687_mRNA)

10. pyruvate:2-oxobutanoate acetaldehydetransferase (decarboxylating), EC 2.2.1.6
   Pyruvate + H+ + 2-Oxobutyrate -> CO2 + 2-Aceto-2-hydroxybutanoate  (cytosol)
   Genes: bin57.fa_assembly.RAST.CDS.1671_mRNA and bin57.fa_assembly.RAST.CDS.1672_mRNA and bin57.fa_assembly.RAST.CDS.1671 and bin57.fa_assembly.RAST.CDS.1672

11. pyruvate:pyruvate acetaldehydetransferase (decarboxylating), EC 2.2.1.6, 4.1.3.18
   2 Pyruvate + H+ -> CO2 + (2S)-2-hydroxy-2-methyl-3-oxobutanoate  (cytosol)
   Genes: bin57.fa_assembly.RAST.CDS.1671_mRNA and bin57.fa_assembly.RAST.CDS.1672_mRNA and bin57.fa_assembly.RAST.CDS.1671 and bin57.fa_assembly.RAST.CDS.1672

12. (R)-2,3-Dihydroxy-3-methylbutanoate hydro-lyase, EC 4.2.1.9
   (2R)-2,3-dihydroxy-3-methylbutanoate -> H2O + 3-Methyl-2-oxobutanoate  (cytosol)
   Genes: bin57.fa_assembly.RAST.CDS.688 and bin57.fa_assembly.RAST.CDS.688_mRNA

13. acetyl-CoA:3-methyl-2-oxobutanoate C-acetyltransferase (thioester-hydrolysing, carboxymethyl-forming), EC 4.1.3.12, 2.3.3.13
   H2O + Acetyl-CoA + 3-Methyl-2-oxobutanoate -> CoA + H+ + 2-Isopropylmalate  (cytosol)
   Genes: bin57.fa_assembly.RAST.CDS.1689_mRNA and bin57.fa_assembly.RAST.CDS.1689 and bin57.fa_assembly.RAST.CDS.2130_mRNA and bin57.fa_assembly.RAST.CDS.2130